TCA cycle V (2-oxoglutarate synthase) in an organism or community that the file does not name
Subsystem of ecoli_k12 (kshitijtandon/fisabio-gapseq-workshop), a genome-scale metabolic model of an organism or community that the file does not name. It holds 26 reactions and 19 genes.

- NAD + L-Malate <-> H+ + NADH + Oxaloacetate in the cytosol. (S)-malate:NAD+ oxidoreductase (EC 1.1.1.37), encoded by NP_417703.1.
- H2O + Acetyl-CoA + Oxaloacetate -> H+ + CoA + Citrate in the cytosol. acetyl-CoA:oxaloacetate C-acetyltransferase (thioester-hydrolysing) (EC 2.3.3.3, 2.3.3.16, 2.3.3.1, 4.1.3.7), encoded by NP_414867.1 or NP_415248.1.
- Citrate <-> Isocitrate in the cytosol. citrate hydroxymutase (EC 4.2.1.3, 4.2.1.4), encoded by (NP_414660.1 or NP_415792.1) and NP_415292.2.
- NADP + Isocitrate -> CO2 + NADPH + 2-Oxoglutarate in the cytosol. Isocitrate:NADP+ oxidoreductase (decarboxylating) (EC 1.1.1.42), encoded by NP_415654.1.
- H+ + CO2 + Succinyl-CoA + 2 Reducedferredoxin <-> 2-Oxoglutarate + CoA + 2 Oxidizedferredoxin in the cytosol. 2-oxoglutarate synthase (EC 1.2.7.3, 1.2.7.9), no gene assigned.
- NADP + Isocitrate <-> H+ + NADPH + Oxalosuccinate in the cytosol. Isocitrate:NADP+ oxidoreductase (decarboxylating) (EC 1.1.1.42), encoded by NP_415654.1.
- H+ + Oxalosuccinate -> CO2 + 2-Oxoglutarate in the cytosol. oxalosuccinate carboxy-lyase (2-oxoglutarate-forming) (EC 1.1.1.42), encoded by NP_415654.1.
- NADP + D-threo-Isocitric acid <-> H+ + NADPH + Oxalosuccinate in the cytosol. Isocitrate:NADP+ oxidoreductase (EC 1.1.1.42), encoded by NP_415654.1.
- NADP + D-erythro-Isocitric acid <-> H+ + NADPH + Oxalosuccinate in the cytosol. Isocitrate:NADP+ oxidoreductase (EC 1.1.1.42), encoded by NP_415654.1.
- Isocitrate <-> H2O + cis-Aconitate in the cytosol. isocitrate hydro-lyase (cis-aconitate-forming) (EC 4.2.1.3, 4.2.1.4), encoded by (NP_414660.1 or NP_415792.1) and NP_415292.2.
- Citrate <-> H2O + cis-Aconitate in the cytosol. citrate hydro-lyase (cis-aconitate-forming) (EC 4.2.1.3, 4.2.1.4), encoded by (NP_414660.1 or NP_415792.1) and NP_415292.2.
- D-threo-Isocitric acid <-> H2O + cis-Aconitate in the cytosol. isocitrate hydro-lyase (cis-aconitate-forming) (EC 4.2.1.3, 4.2.1.4), encoded by (NP_414660.1 or NP_415792.1) and NP_415292.2.
- D-erythro-Isocitric acid <-> H2O + cis-Aconitate in the cytosol. isocitrate hydro-lyase (cis-aconitate-forming) (EC 4.2.1.3, 4.2.1.4), encoded by (NP_414660.1 or NP_415792.1) and NP_415292.2.
- Citrate <-> D-threo-Isocitric acid in the cytosol. citrate hydroxymutase (EC 4.2.1.3, 4.2.1.4), encoded by (NP_414660.1 or NP_415792.1) and NP_415292.2.
- NADP + D-threo-Isocitric acid -> CO2 + NADPH + 2-Oxoglutarate in the cytosol. Isocitrate:NADP+ oxidoreductase (decarboxylating) (EC 1.1.1.42), encoded by NP_415654.1.
- Citrate <-> D-erythro-Isocitric acid in the cytosol. citrate hydroxymutase (EC 4.2.1.3, 4.2.1.4), encoded by (NP_414660.1 or NP_415792.1) and NP_415292.2.
- NADP + D-erythro-Isocitric acid -> CO2 + NADPH + 2-Oxoglutarate in the cytosol. Isocitrate:NADP+ oxidoreductase (decarboxylating) (EC 1.1.1.42), encoded by NP_415654.1.
- L-Malate <-> H2O + Fumarate in the cytosol. (S)-malate hydro-lyase (fumarate-forming) (EC 4.2.1.2), encoded by NP_416128.1 or NP_416129.1 or NP_418546.1 or NP_418562.4.
- Fumarate + Menaquinol 8 -> Succinate + Menaquinone 8 in the cytosol. fumarate reductase (EC 1.3.5.1), encoded by (NP_415251.1 or NP_415252.1 or NP_418578.1) and NP_418575.1 and NP_418576.1.
- ATP + CoA + Succinate <-> Phosphate + ADP + Succinyl-CoA in the cytosol. Succinate:CoA ligase (ADP-forming) (EC 6.2.1.5), encoded by NP_415256.1 and NP_415257.1.
- Succinate + Ubiquinone-8 -> Fumarate + Ubiquinol-8 in the cytosol. fumarate reductase complex (i.e. FRD, involved in anaerobic respiration, repressed in aerobic respiration) (EC 1.3.5.1), encoded by (NP_415251.1 or NP_415252.1 or NP_417069.1 or NP_418578.1) and NP_418575.1 and NP_418576.1.
- Fumarate + 2-Demethylmenaquinol 8 -> Succinate + 2-Demethylmenaquinone 8 in the cytosol. fumarate reductase (EC 1.3.5.1), encoded by (NP_415251.1 or NP_415252.1 or NP_418578.1) and NP_418575.1 and NP_418576.1.
- Succinate + Ubiquinone-6 -> Fumarate + Ubiquinol-6 in the cytosol. Succinic dehydrogenase (EC 1.3.5.1), encoded by (NP_415251.1 or NP_415252.1 or NP_417069.1 or NP_418578.1) and NP_418575.1 and NP_418576.1.
- Fumarate [cytosol] + mql7 [extracellular space] <-> Succinate [cytosol] + Menaquinone 7 [extracellular space]. succinate dehydrogenase (menaquinol 7:0 proton) (EC 1.3.5.1), encoded by (NP_415251.1 or NP_415252.1 or NP_418578.1) and NP_418575.1 and NP_418576.1.
- Fumarate [cytosol] + methymenaquinol 7 [extracellular space] -> Succinate [cytosol] + methylmenaquinone 7 [extracellular space]. succinate dehydrogenase (methylmenaquinol 7: 0proton) (EC 1.3.5.1), encoded by (NP_415251.1 or NP_415252.1 or NP_418578.1) and NP_418575.1 and NP_418576.1.
- H+ + ATP + CoA + Itaconate <-> Phosphate + ADP + Itaconyl-CoA in the cytosol. Itaconate:CoA ligase (ADP-forming) (EC 6.2.1.5), encoded by NP_415256.1 and NP_415257.1.